superpathway of chorismate metabolism in Lactiplantibacillus plantarum
Subsystem of Lactobacillus plantarum strain Nizo2891 (Tjmoutinho/Lactobacillus), a genome-scale metabolic model of Lactiplantibacillus plantarum. It holds 3 reactions and 2 genes.
The model file names no subsystems; reactions are grouped by the subsystem or pathway that their identifiers have in BiGG, VMH, KEGG or MetaCyc, so a group may be only a fragment of its pathway.

reaction | equation | compartment | EC | gene rule | PMID
GTP 7,8-8,9-dihydrolase | H2O + GTP → Formate + H+ + 7,8-Dihydroneopterin 3'-triphosphate | cytosol | 3.5.4.16 | 1590_._220_._peg_._1091 or 1590_._220_._peg_._2399 | -
1,4-dihydroxy-2-naphthoate octaprenyltransferase | 1-4-Dihydroxy-2-naphthoate + Farnesylfarnesylgeraniol → CO2 + PPi + 2-Demethylmenaquinol 8 | cytosol | 2.5.1.74 | - | -
S-adenosylmethione:2-demthylmenaquinole methyltransferase (menaquinone 8) | S-Adenosyl-L-methionine + 2-Demethylmenaquinol 8 → S-Adenosyl-homocysteine + H+ + Menaquinol 8 | cytosol | 2.1.1.163 | - | -